Riboflavin metabolism in an organism or community that the file does not name
Subsystem of S. cerevisiae genome-scale model (desmondlun/MOST), a genome-scale metabolic model of an organism or community that the file does not name. It holds 11 reactions.

reaction | equation | compartment | EC | gene rule | PMID
FMN1_2: Riboflavin kinase | ATP + riboflavin -> ADP + FMN | mitochondria | 2.7.1.26 | - | -
U80_: FAD synthetase | ATP + FMN -> FAD + diphosphate | mitochondria | 2.7.7.2 | - | -
RIB1: GTP cyclohydrolase-2 | GTP -> 2,5-diamino-6-hydroxy-4-(5'-phosphoribosylamino)-pyrimidine + formate + diphosphate | cytosol | 3.5.4.25 | - | -
RIB7_1: 5-amino-6-(5-phosphoribosylamino)uracil reductase | 2,5-diamino-6-hydroxy-4-(5'-phosphoribosylamino)-pyrimidine -> 5-amino-6-(5-phosphoribosylamino)uracil + NH3 | cytosol | 1.1.1.193 | - | -
RIB7_2: 5-amino-6-(5-phosphoribosylamino)uracil reductase | 5-amino-6-(5-phosphoribosylamino)uracil + NADPH -> 5-amino-6-(5'-phosphoribitylamino)uracil + NADP(+) | cytosol | 1.1.1.193 | - | -
U78_: Pyrimidine phosphatase | 5-amino-6-(5'-phosphoribitylamino)uracil -> 4-(1-D-ribitylamino)-5-amino-2,6-dihydroxypyrimidine + phosphate | cytosol | - | - | -
RIB5: Riboflavin synthase alpha chain | 4-(1-D-ribitylamino)-5-amino-2,6-dihydroxypyrimidine + 3,4-dihydroxy-2-butanone 4-phosphate -> 6,7-dimethyl-8-(1-D-ribityl)lumazine + phosphate | cytosol | 2.5.1.9 | - | -
U79_: 3,4-dihydroxy-2-butanone-4-phosphate synthase | D-ribulose 5-phosphate -> formate + 3,4-dihydroxy-2-butanone 4-phosphate | cytosol | - | - | -
FAD1: FAD synthetase | ATP + FMN -> FAD + diphosphate | cytosol | 2.7.7.2 | - | -
FMN1_1: Riboflavin kinase | ATP + riboflavin -> ADP + FMN | cytosol | 2.7.1.26 | - | -
PHO11: Acid phosphatase PHO11 | FMN -> phosphate + riboflavin | cytosol | 3.1.3.2 | - | -